KBase model GCF_000550805.1: Exchange and demand reactions
Organism: Corynebacterium vitaeruminis DSM 20294
82 reactions.

Boundary reactions, extracellular space, leaves the system: CO2; Gly-Gln; L-Alanine; Succinate; Gly-Tyr; Gly-Phe; (R)-3-Hydroxybutanoate; Amylotriose; Glycerol-3-phosphate; ala-L-asp-L; BET; Gly-Cys; ala-L-glu-L; Gly-Leu; L-Aspartate; Thiamin; L-Lysine; D-Methionine; Salicin; Sorbitol; Dulcose; D-Mannose; Hg2+; gly-glu-L; D-Mannitol; Sucrose; met-L-ala-L; L-Lactate; Maltose; XAN; 2-Oxoglutarate; gly-asn-L; HYXN; L-methionine R-oxide; Ala-His; Uracil; Ursin; Gly-Met; Aminoethanol; Cys-Gly; Maltohexaose; ala-L-Thr-L; 4-Hydroxy-benzylalcohol; L-Glutamine; Ala-Gln; Cd2+; gly-pro-L; L-alanylglycine; Ala-Leu; BIOT; L-Methionine S-oxide; L-Glutamate; GLUM; PPi; gly-asp-L; Pb; N-Acetyl-D-glucosamine; L-Methionine; L-Proline; TRHL; D-Fructose.

Boundary reactions, extracellular space, both ways: Fe2+; Co2+; Mg; Zn2+; Mn2+; fe3; D-Glucose; NH3; Na+; Phosphate; Ca2+; Cl-; K+; O2; H+; H2O; Cu2+; Sulfate.

Boundary reactions, cytosol, leaves the system: glycogen(n-1); S-Adenosyl-4-methylthio-2-oxobutanoate; Biomass.